limonene degradation IV (anaerobic) in an organism or community that the file does not name
Subsystem of L_lactis_3A (DriesClose/Validation-PaRMMoSaHN), a genome-scale metabolic model of an organism or community that the file does not name. It holds 24 reactions and 1 gene.

1. 2,5-dioxopentanoate:NADP+ 5-oxidoreductase (rxn00196_c0), EC 1.2.1.3, 1.1.1.70
   H2O + NADP + 2,5-Dioxopentanoate <-> 2 H+ + 2-Oxoglutarate + NADPH  (cytosol)
   Genes: EABAIN_11850
   KEGG R00264; MetaNetX MNXR106443

2. Acetaldehyde:NAD+ oxidoreductase (rxn00506_c0), EC 1.2.1.3, 1.1.1.70
   H2O + NAD + Acetaldehyde -> 2 H+ + NADH + Acetate  (cytosol)
   Genes: EABAIN_11850
   KEGG R00710; MetaNetX MNXR95749

3. 3-aminopropanal:NAD+ oxidoreductase (rxn00653_c0), EC 1.2.1.3, 1.1.1.70
   2 H+ + NADH + beta-Alanine <-> H2O + NAD + 3-Aminopropanal  (cytosol)
   Genes: EABAIN_11850
   KEGG R00904; MetaNetX MNXR95748

4. D-Glyceraldehyde:NAD+ oxidoreductase (rxn01286_c0), EC 1.2.1.3, 1.1.1.70
   H2O + NAD + D-Glyceraldehyde -> 2 H+ + NADH + Glycerate  (cytosol)
   Genes: EABAIN_11850
   KEGG R01752; MetaNetX MNXR100310

5. 4-Aminobutyraldehyde:NAD+ oxidoreductase (rxn01459_c0), EC 1.2.1.3, 1.1.1.70
   H2O + NADP + 4-Aminobutanal -> 2 H+ + NADPH + GABA  (cytosol)
   Genes: EABAIN_11850
   KEGG R01986; MetaNetX MNXR94991

6. 4-aminobutanal:NAD+ 1-oxidoreductase (rxn01851_c0), EC 1.2.1.3, 1.1.1.70
   H2O + NAD + 4-Aminobutanal -> 2 H+ + NADH + GABA  (cytosol)
   Genes: EABAIN_11850
   KEGG R02549; MetaNetX MNXR95191

7. Indole-3-acetaldehyde:NAD+ oxidoreductase (rxn01937_c0), EC 1.2.1.3, 1.1.1.70
   H2O + NAD + Indoleacetaldehyde <-> 2 H+ + NADH + Indoleacetate  (cytosol)
   Genes: EABAIN_11850
   KEGG R02678; MetaNetX MNXR95744

8. 2-Propyn-1-al:NAD+ oxidoreductase (rxn02106_c0), EC 1.2.1.3, 1.1.1.70
   H2O + NAD + 2-Propyn-1-al <-> 2 H+ + NADH + Propynoate  (cytosol)
   Genes: EABAIN_11850
   KEGG R02940; MetaNetX MNXR107839

9. D-Glucuronolactone:NAD+ oxidoreductase (rxn02122_c0), EC 1.2.1.3, 1.1.1.70
   2 H2O + NAD + Glucurone -> 3 H+ + NADH + D-Glucarate  (cytosol)
   Genes: EABAIN_11850
   KEGG R02957; MetaNetX MNXR95753

10. 4-Trimethylammoniobutanal:NAD+ 1-oxidoreductase (rxn02350_c0), EC 1.2.1.3, 1.1.1.70
   H2O + NAD + 4-Trimethylammoniobutanal <-> 2 H+ + NADH + gamma-butyrobetaine  (cytosol)
   Genes: EABAIN_11850
   KEGG R03283; MetaNetX MNXR108074

11. 3,4-Dihydroxyphenylacetaldehyde:NAD+ oxidoreductase (rxn02364_c0), EC 1.2.1.3, 1.1.1.70
   H2O + NAD + Protocatechuatealdehyde <-> 2 H+ + NADH + Homoprotocatechuate  (cytosol)
   Genes: EABAIN_11850
   KEGG R03300; MetaNetX MNXR94831

12. (S)-Methylmalonate semialdehyde:NAD+ oxidoreductase (rxn02729_c0), EC 1.2.1.3, 1.1.1.70
   H2O + NAD + 3-Oxo-2-methylpropanoate <-> 2 H+ + NADH + Methylmalonate  (cytosol)
   Genes: EABAIN_11850

13. Imidazole acetaldehyde:NAD+ oxidoreductase (rxn02853_c0), EC 1.2.1.3, 1.1.1.70
   H2O + NAD + Imidazole acetaldehyde <-> 2 H+ + NADH + 4-Imidazoleacetate  (cytosol)
   Genes: EABAIN_11850
   KEGG R04065; MetaNetX MNXR95745

14. 3alpha,7alpha-Dihydroxy-5beta-cholestan-26-al:NAD+ oxidoreductase (rxn03106_c0), EC 1.2.1.3, 1.1.1.70
   H2O + NAD + 3alpha,7alpha-Dihydroxy-5beta-cholestan-26-al <-> 2 H+ + NADH + 3alpha,7alpha-Dihydroxy-5beta-cholestanate  (cytosol)
   Genes: EABAIN_11850
   KEGG R04506; MetaNetX MNXR108934

15. 3,4-Dihydroxymandelaldehyde:NAD+ oxidoreductase (rxn03335_c0), EC 1.2.1.3, 1.1.1.70
   H2O + NAD + 3,4-Dihydroxymandelaldehyde <-> 2 H+ + NADH + Dihydroxymandelic acid  (cytosol)
   Genes: EABAIN_11850
   KEGG R04882; MetaNetX MNXR109188

16. 3-Methoxy-4-hydroxyphenylglycolaldehyde:NAD+ oxidoreductase (rxn03343_c0), EC 1.2.1.3, 1.1.1.70
   H2O + NAD + 3-Methoxy-4-hydroxyphenylglycolaldehyde <-> 2 H+ + NADH + Vanillylmandelic acid  (cytosol)
   Genes: EABAIN_11850
   KEGG R04891; MetaNetX MNXR109196

17. 5-Hydroxyindoleacetaldehyde:NAD+ oxidoreductase (rxn03354_c0), EC 1.2.1.3, 1.1.1.70
   H2O + NAD + 5-Hydroxyindoleacetaldehyde <-> 2 H+ + NADH + 5-Hydroxyindoleacetate  (cytosol)
   Genes: EABAIN_11850
   KEGG R04903; MetaNetX MNXR109205

18. N4-Acetylaminobutanal:NAD+ oxidoreductase (rxn03423_c0), EC 1.2.1.3, 1.1.1.70
   H2O + NAD + N4-Acetylaminobutanal <-> 2 H+ + NADH + 4-Acetamidobutanoate  (cytosol)
   Genes: EABAIN_11850
   KEGG R05050; MetaNetX MNXR101805

19. Chloroacetaldehyde:NAD+ oxidoreductase (rxn03598_c0), EC 1.2.1.3, 1.1.1.70
   H2O + NAD + 2-Chloroethanal <-> 2 H+ + NADH + Chloroacetic acid  (cytosol)
   Genes: EABAIN_11850
   KEGG R05286; MetaNetX MNXR109457

20. Aldehyde:NAD+ oxidoreductase (rxn04234_c0), EC 1.2.1.3, 1.1.1.70
   H2O + NAD + Perillaldehyde <-> 2 H+ + NADH + Perillic acid  (cytosol)
   Genes: EABAIN_11850
   KEGG R06366; MetaNetX MNXR110183

21. 1-octanal dehydrogenase (NAD+) (rxn09975_c0), EC 1.2.1.3, 1.1.1.70
   H2O + NAD + octanal <-> 2 H+ + NADH + octanoate  (cytosol)
   Genes: EABAIN_11850
   MetaNetX MNXR95760

22. fatty aldehyde dehydrogenase (rxn19124_c0), EC 1.2.1.3, 1.1.1.70
   H2O + NAD + 1-Octanal <-> 2 H+ + NADH + octanoate  (cytosol)
   Genes: EABAIN_11850

23. 3-Butyn-1-al:NAD+ oxidoreductase (rxn33160_c0), EC 1.2.1.3, 1.1.1.70
   H2O + NAD + 3-Butyn-1-al <-> 2 H+ + NADH + 3-Butynoate  (cytosol)
   Genes: EABAIN_11850

24. ALDEHYDE DEHYDROGENASE (rxn38862_c0), EC 1.2.1.3, 1.1.1.70
   H2O + NAD + 2-Oxopropanal -> 2 H+ + Pyruvate + NADH  (cytosol)
   Genes: EABAIN_11850